Selenoamino acid metabolism in an organism or community that the file does not name
Subsystem of 1018_or_mb1_mdr_rdr_dp_mb2_lib_bz_fix (JorgeAEP/JorgeEspejel_MasterThesis), a genome-scale metabolic model of an organism or community that the file does not name. It holds 4 reactions and 3 genes.
The model file names no subsystems; reactions are grouped by the subsystem or pathway that their identifiers have in BiGG, VMH, KEGG or MetaCyc, so a group may be only a fragment of its pathway.

1. Selenate adenylyltransferase, EC 2.7.7.4
   ATP + H+ + Selenate => Adenylylselenate + Diphosphate  (cytosol)
   Genes: ALHEKM_03751

2. Adenylyl-selenate kinase, EC 2.7.1.25
   Adenylylselenate + ATP => 3'-Phosphoadenylylselenate + ADP + H+  (cytosol)
   Genes: ALHEKM_03751

3. O3-Acetyl-L-serine acetate-lyase (adding hydrogen sulfide), cytosol, EC 2.5.1.47
   O-Acetyl-L-serine + Selenide => Acetate + Selenocysteine  (cytosol)
   Genes: ALHEKM_02037

4. Selenocysteine lyase (nadph)
   NADPH + Selenocysteine => L-Alanine + NADP+ + Selenide  (cytosol)
   Genes: ALHEKM_01216